Model Exported from COBRA Toolbox (hongzhonglu/yeast_GEM_multi_omics_analysis): Transport [c, p]
Organism: Saccharomyces cerevisiae S288C
28 reactions and 2 genes.

1. octadecanoate (n-C18:0) transport
   stearate (s_1449) ⇌ stearate (s_1451)  (cytoplasm)
   Genes: PXA2 and PXA1

2. 4-hydroxy-2-oxoglutarate transport
   4-hydroxy-2-oxoglutarate (s_0282) ⇌ 4-hydroxy-2-oxoglutarate (s_0284)  (cytoplasm)

3. acetylcarnitine transport
   O-acetylcarnitine (s_1237) → O-acetylcarnitine (s_1235)  (cytoplasm)

4. AKG transporter, peroxisome
   2-oxoglutarate (s_0180) ⇌ 2-oxoglutarate (s_0184)  (cytoplasm)

5. aspartate-glutamate transporter
   L-aspartate (s_0973) + L-glutamate (s_0995) ⇌ L-aspartate (s_0976) + L-glutamate (s_0991)  (cytoplasm)

6. carnitine transport
   (R)-carnitine (s_0021) → (R)-carnitine (s_0024)  (cytoplasm)

7. carnitine-acetylcarnitine carrier
   (R)-carnitine (s_0021) + O-acetylcarnitine (s_1237) → (R)-carnitine (s_0024) + O-acetylcarnitine (s_1235)  (cytoplasm)

8. CO2 transport
   CO2 (s_0456) ⇌ CO2 (s_0462)  (cytoplasm)

9. coenzyme A transport
   CoA (s_0534) ⇌ CoA (s_0529)  (cytoplasm)

10. diphosphate transport
   diphosphate (s_0633) ⇌ diphosphate (s_0638)  (cytoplasm)

11. fatty acid transport
   octanoate (s_1248) ⇌ octanoate (s_1253)  (cytoplasm)

12. glyoxylate transport
   glyoxylate (s_0779) ⇌ glyoxylate (s_0781)  (cytoplasm)

13. H+ diffusion
   H+ (s_0794) ⇌ H+ (s_0801)  (cytoplasm)

14. L-erythro-4-hydroxyglutamate transport
   erythro-4-hydroxy-L-glutamic acid (s_0677) ⇌ erythro-4-hydroxy-L-glutamic acid (s_0679)  (cytoplasm)

15. NMN transport
   NMN (s_1224) ⇌ NMN (s_1228)  (cytoplasm)

16. O2 transport
   oxygen (s_1275) ⇌ oxygen (s_1279)  (cytoplasm)

17. oxidized thioredoxin transport
   TRX1 disulphide (s_1620) ⇌ TRX1 disulphide (s_1623)  (cytoplasm)

18. reduced thioredoxin transport
   TRX1 (s_1616) ⇌ TRX1 (s_1619)  (cytoplasm)

19. tyrosine transport
   L-tyrosine (s_1051) ⇌ L-tyrosine (s_1054)  (cytoplasm)

20. water diffusion
   H2O (s_0803) ⇌ H2O (s_0809)  (cytoplasm)

21. fatty acyl-CoA transport via ABC system (C20:0)
   ATP + H2O + icosanoyl-CoA → ADP + H+ + phosphate + icosanoyl-CoA  (cytoplasm)
   Genes: PXA2 and PXA1

22. butyrate (n-C4:0) transport, cytoplasm-peroxisome
   butyrate (s_2828) ⇌ butyrate (s_2882)  (cytoplasm)

23. hexanoate (n-C6:0) transport, cytoplasm-peroxisome
   hexanoate (s_2829) ⇌ hexanoate (s_2883)  (cytoplasm)

24. 3-(4-hydroxyphenyl)pyruvate transport
   3-(4-hydroxyphenyl)pyruvate (s_0204) + H+ (s_0794) ⇌ 3-(4-hydroxyphenyl)pyruvate (s_0206) + H+ (s_0801)  (cytoplasm)

25. propionate transport, cytosol
   propionate (s_4251) ⇌ propionate (s_4250)  (cytoplasm)
   Note: added for FA ester pathways (PR #190)

26. citrate/isocitrate antiport
   citrate (s_0522) + isocitrate (s_0942) ⇌ citrate (s_0525) + isocitrate (s_0940)  (cytoplasm)

27. citrate/malate antiport
   (S)-malate (s_0066) + citrate (s_0525) ⇌ (S)-malate (s_0069) + citrate (s_0522)  (cytoplasm)

28. malate/oxaloacetate shuttle
   (S)-malate (s_0069) + oxaloacetate (s_1271) ⇌ (S)-malate (s_0066) + oxaloacetate (s_1274)  (cytoplasm)

Genes: PXA2, PXA1